One subsystem of SRR9219851.asm1 (Gibbons-Lab/2021_microbiome_course_data), a genome-scale metabolic model of an organism or community that the file does not name: 6 reactions and 4 genes.
The model file names no subsystems; reactions are grouped by the subsystem or pathway that their identifiers have in BiGG, VMH, KEGG or MetaCyc, so a group may be only a fragment of its pathway.

1. HMEDS
   2-C-methyl-D-erythritol 2,4-cyclodiphosphate + 2 Reduced ferredoxin => 2 Oxidized ferredoxin + H2O + Hmbpp c  (cytosol)
   Genes: k141_78_38

2. HMEDR
   2 H+ + Hmbpp c + NADH => H2O + Isopentenyl diphosphate + NAD+  (cytosol)
   Genes: k141_290_35

3. Decaprenyl synthase, EC 2.5.1.91
   Farnesyl diphosphate + 7 Isopentenyl diphosphate => All trans Decaprenyl diphosphate + 7 Diphosphate  (cytosol)
   Genes: k141_117_35 or k141_246_39
   Rhea 27802, 27803; KEGG R09249; MetaNetX MNXR97778

4. Undecaprenyl-diphosphate synthase
   All trans Decaprenyl diphosphate + Isopentenyl diphosphate + H+ => Diphosphate + Undecaprenyl diphosphate  (cytosol)
   Genes: k141_246_39
   MetaNetX MNXR105052

5. IPDPUDCT
   Geranylgeranyl diphosphate + 7 Isopentenyl diphosphate + H+ => 7 Diphosphate + Undecaprenyl diphosphate  (cytosol)
   Genes: k141_246_39

6. 2C-methyl-D-erythritol 2,4 cyclodiphosphate dehydratase
   2-C-methyl-D-erythritol 2,4-cyclodiphosphate + H+ => 1-hydroxy-2-methyl-2-(E)-butenyl 4-diphosphate + H2O  (cytosol)
   Genes: k141_78_38
   MetaNetX MNXR101447

Subsystem: Polyprenyl Metabolism